SRR9220016.asm1 (Gibbons-Lab/2021_microbiome_course_data): Cysteine Metabolism
Organism: an organism or community that the file does not name
20 reactions and 38 genes.
The model file names no subsystems; reactions are grouped by the subsystem or pathway that their identifiers have in BiGG, VMH, KEGG or MetaCyc, so a group may be only a fragment of its pathway.

1. 3-sulfino-alanine transaminase (irreversible) (3SALATAi), EC 2.6.1.1
   3-Sulfino-L-alanine + 2-Oxoglutarate + H+ <=> 3-Sulfinopyruvate + L-Glutamate  (cytosol)
   Genes: k141_113_152 or k141_13_20 or k141_95_61

2. Alanyl aminopeptidase (cys-gly) (AMPTASECG), EC 3.4.11.1, 3.4.11.2, 3.4.11.23, 3.4.13.-, 3.4.13.18
   Cys Gly + H2O => L-Cysteine + Glycine  (cytosol)
   Genes: k141_104_121 or k141_104_261 or k141_104_268 or k141_112_12 or k141_90_27 or k141_95_65 or (k141_90_27 and k141_90_338)

3. Cysteine Desulfhydrase (CYSDS), EC 4.4.1.1, 4.4.1.28, 4.4.1.8
   L-Cysteine + H2O => Hydrogen sulfide + Ammonium + Pyruvate  (cytosol)
   Genes: k141_103_8 or k141_40_348 or k141_40_56 or k141_48_72 or k141_51_116 or k141_61_48

4. Cysteine synthase (CYSS), EC 2.5.1.47, 2.5.1.65
   O-Acetyl-L-serine + Hydrogen sulfide => Acetate + L-Cysteine + H+  (cytosol)
   Genes: k141_104_140 or k141_104_146

5. Cysteine desulfurase (CYSDSF)
   L-Cysteine <=> L-Alanine + Sulfur  (cytosol)
   Genes: k141_104_268

6. Cysteine transaminase (CYSTA), EC 2.6.1.1, 2.6.1.3
   2-Oxoglutarate + L-Cysteine => L-Glutamate + Mercaptopyruvate  (cytosol)
   Genes: k141_104_40 or k141_113_152 or k141_13_20 or k141_95_61

7. 3-mercaptopyruvate sulfurtransferase (MCPST), EC 2.8.1.2
   Hydrogen cyanide + Mercaptopyruvate => H+ + Pyruvate + Thiocyanate  (cytosol)
   Genes: k141_104_259 or k141_40_213

8. Cysteine synthase (CYSS_2), EC 2.5.1.47, 2.5.1.65
   O-Acetyl-L-serine + Hydrogen sulfide => Acetate + L-Cysteine + H+  (cytosol)
   Genes: k141_104_140

9. ASPA2
   3-Sulfino-L-alanine + 2-Oxoglutarate + H+ => 3-Sulfinopyruvate + L-Glutamate  (cytosol)
   Genes: k141_104_40

10. D-cysteine desulfhydrase (CYSDDS), EC 4.4.1.15
   D-Cysteine + H2O => Hydrogen sulfide + Ammonium + Pyruvate  (cytosol)
   Genes: k141_40_56

11. Sulfate adenyltransferase (SADT2), EC 2.7.7.4
   ATP + GTP + H2O + Sulfate => Adenosine 5'-phosphosulfate + GDP + Phosphate + Diphosphate  (cytosol)
   Genes: k141_51_418 and k141_51_419

12. Adenylyl-sulfate kinase (ADSK), EC 2.7.1.25
   Adenosine 5'-phosphosulfate + ATP => ADP + H+ + 3'-Phosphoadenylyl sulfate  (cytosol)
   Genes: k141_51_419 or k141_51_420 or (k141_51_418 and k141_51_419)

13. Phosphoadenylyl-sulfate reductase (thioredoxin) (PAPSR), EC 1.8.4.8
   3'-Phosphoadenylyl sulfate + Reduced thioredoxin => 2 H+ + Adenosine 3',5'-bisphosphate + Sulfite + Oxidized thioredoxin  (cytosol)
   Genes: k141_51_407 or k141_71_7 or k141_73_23 or k141_75_17 or k141_89_6 or (k141_51_407 and k141_75_17) or (k141_51_407 and k141_89_6)

14. 3',5'-bisphosphate nucleotidase (BPNT), EC 3.1.3.7, 3.1.3.97
   H2O + Adenosine 3',5'-bisphosphate => AMP + Phosphate  (cytosol)
   Genes: k141_51_426 or k141_91_12

15. Sulfite reductase (NADPH2) (SULR), EC 1.8.1.2
   5 H+ + 3 NADPH + Sulfite => 3 H2O + Hydrogen sulfide + 3 NADP+  (cytosol)
   Genes: k141_51_405 or k141_51_406 or (k141_51_405 and k141_51_406)

16. Phosphoadenylyl-sulfate reductase (glutaredoxin) (PAPSR2), EC 1.8.4.8
   Glutaredoxin (reduced) + 3'-Phosphoadenylyl sulfate => Glutaredoxin (oxidized) + 2 H+ + Adenosine 3',5'-bisphosphate + Sulfite  (cytosol)
   Genes: k141_40_315 or k141_51_407 or k141_72_83 or k141_79_38 or (k141_40_315 and k141_51_407) or (k141_51_407 and k141_72_83) or (k141_51_407 and k141_77_37) or (k141_51_407 and k141_79_38)

17. Serine O-acetyltransferase (SERAT), EC 2.3.1.30
   Acetyl-CoA + L-Serine <=> O-Acetyl-L-serine + CoA  (cytosol)
   Genes: k141_72_86

18. Cysteine synthase  Thiosulfate (AHSERL4), EC 2.5.1.47, 2.5.1.49, 4.2.99.8
   O-Acetyl-L-serine + Reduced thioredoxin + Thiosulfate => Acetate + L-Cysteine + H+ + Sulfite + Oxidized thioredoxin  (cytosol)
   Genes: k141_104_140 or k141_104_146

19. O-acetyl-L-serine sulfhydrylase (SLCYSS), EC 2.5.1.47
   O-Acetyl-L-serine + Thiosulfate => Acetate + S-Sulfo-L-cysteine  (cytosol)
   Genes: k141_104_140 or k141_104_146 or k141_48_72

20. S-sulfo-L-cysteine sulfite lyase (SCYSSL)
   2 Reduced glutathione + S-Sulfo-L-cysteine => L-Cysteine + Oxidized glutathione + H+ + Sulfite  (cytosol)